Transport, extracellular in Staphylococcus aureus M1095 (part 1 of 2)
Subsystem of AGORA2 Staphylococcus aureus M1095, a genome-scale metabolic model of Staphylococcus aureus M1095, version 2.01. It holds 190 reactions and 148 genes.

1. 2-Oxobutanoate transport via proton symport, reversible (2OBUTt2r)
   2-Oxobutanoate [extracellular space] + H+ [extracellular space] <=> 2-Oxobutanoate [cytosol] + H+ [cytosol]

2. Acetaldehyde Reversible Transport (ACALDt)
   Acetaldehyde [extracellular space] <=> Acetaldehyde [cytosol]

3. N-Acetyl-D-glucosamine transport via PEP:Pyr PTS (ACGApts), EC 2.7.1.69
   N-acetyl-D-glucosamine [extracellular space] + Phosphoenolpyruvate [cytosol] => N-acetyl-D-glucosamine 6-phosphate(2-) [cytosol] + Pyruvate [cytosol]
   Genes: unknown gene and (U5Q_RS05195 or U5Q_RS13110) and (U5Q_RS13110 or U5Q_RS05195) and U5Q_RS09315

4. N-acetylneuraminic acid uptake via ABC transporter (ACNAMabc)
   N-acetylneuraminate [extracellular space] + ATP [cytosol] + H2O [cytosol] => N-acetylneuraminate [cytosol] + ADP [cytosol] + H+ [cytosol] + phosphate [cytosol]

5. R acetoin diffusion (ACTNdiff)
   (R)-Acetoin [extracellular space] <=> (R)-Acetoin [cytosol]

6. acetate transporter (ACtr)
   Acetate [extracellular space] <=> Acetate [cytosol]

7. Adenosine Transport Cnt3 (ADNCNT3tc)
   Adenosine [extracellular space] + H+ [extracellular space] <=> Adenosine [cytosol] + H+ [cytosol]
   Genes: U5Q_RS06660

8. 2-oxoglutarate reversible transport via symport (AKGt2r)
   2-Oxoglutarate [extracellular space] + H+ [extracellular space] <=> 2-Oxoglutarate [cytosol] + H+ [cytosol]
   Genes: U5Q_RS17970

9. L-alanyl-L-aspartate transport via ABC system (ALAASPabc)
   L-alanyl-L-aspartate [extracellular space] + ATP [cytosol] + H2O [cytosol] => ADP [cytosol] + L-alanyl-L-aspartate [cytosol] + H+ [cytosol] + phosphate [cytosol]
   Genes: (U5Q_RS08855 or U5Q_RS08875) or (U5Q_RS08885 or U5Q_RS08845) or (U5Q_RS08870 or U5Q_RS08850) or U5Q_RS16845 or (U5Q_RS08865 or U5Q_RS05055 or U5Q_RS08860)

10. L-alanyl-L-glutamine transport via ABC system (ALAGLNabc)
   L-alanyl-L-glutamine [extracellular space] + ATP [cytosol] + H2O [cytosol] => ADP [cytosol] + L-alanyl-L-glutamine [cytosol] + H+ [cytosol] + phosphate [cytosol]
   Genes: (U5Q_RS08875 or U5Q_RS08855) or (U5Q_RS08845 or U5Q_RS08885) or (U5Q_RS08870 or U5Q_RS08850) or U5Q_RS16845 or (U5Q_RS08865 or U5Q_RS08860 or U5Q_RS05055)

11. L-alanyl-L-glutamate transport via ABC system (ALAGLUabc)
   L-alanyl-L-glutamate [extracellular space] + ATP [cytosol] + H2O [cytosol] => ADP [cytosol] + L-alanyl-L-glutamate [cytosol] + H+ [cytosol] + phosphate [cytosol]
   Genes: (U5Q_RS08855 or U5Q_RS08875) or (U5Q_RS08885 or U5Q_RS08845) or (U5Q_RS08870 or U5Q_RS08850) or U5Q_RS16845 or (U5Q_RS08865 or U5Q_RS08860 or U5Q_RS05055)

12. L-alanylglycine transport via ABC system (ALAGLYabc)
   L-alanylglycine [extracellular space] + ATP [cytosol] + H2O [cytosol] => ADP [cytosol] + L-alanylglycine [cytosol] + H+ [cytosol] + phosphate [cytosol]
   Genes: (U5Q_RS08855 or U5Q_RS08875) or (U5Q_RS08845 or U5Q_RS08885) or (U5Q_RS08850 or U5Q_RS08870) or U5Q_RS16845 or (U5Q_RS05055 or U5Q_RS08860 or U5Q_RS08865)

13. L-alanyl-L-histidine transport via ABC system (ALAHISabc)
   L-alanyl-L-histidine [extracellular space] + ATP [cytosol] + H2O [cytosol] => ADP [cytosol] + L-alanyl-L-histidine [cytosol] + H+ [cytosol] + phosphate [cytosol]
   Genes: (U5Q_RS08875 or U5Q_RS08855) or (U5Q_RS08885 or U5Q_RS08845) or (U5Q_RS08870 or U5Q_RS08850) or U5Q_RS16845 or (U5Q_RS05055 or U5Q_RS08860 or U5Q_RS08865)

14. L-alanyl-L-leucine transport via ABC system (ALALEUabc)
   L-alanyl-L-leucine [extracellular space] + ATP [cytosol] + H2O [cytosol] => ADP [cytosol] + L-alanyl-L-leucine [cytosol] + H+ [cytosol] + phosphate [cytosol]
   Genes: (U5Q_RS08855 or U5Q_RS08875) or (U5Q_RS08885 or U5Q_RS08845) or (U5Q_RS08870 or U5Q_RS08850) or U5Q_RS16845 or (U5Q_RS08865 or U5Q_RS05055 or U5Q_RS08860)

15. Transport of Alanine via Pat4 (ALAPAT4te)
   L-alanine [extracellular space] <=> L-alanine [cytosol]
   Genes: 1158468.3.1686.peg or 1158468.3.2405.peg

16. L-alanyl-L-threonine transport via ABC system (ALATHRabc)
   L-alanyl-L-threonine [extracellular space] + ATP [cytosol] + H2O [cytosol] => ADP [cytosol] + L-alanyl-L-threonine [cytosol] + H+ [cytosol] + phosphate [cytosol]
   Genes: (U5Q_RS08875 or U5Q_RS08855) or (U5Q_RS08885 or U5Q_RS08845) or (U5Q_RS08870 or U5Q_RS08850) or U5Q_RS16845 or (U5Q_RS08860 or U5Q_RS05055 or U5Q_RS08865)

17. L-alanine transport in via proton symport (ALAt2)
   L-alanine [extracellular space] + H+ [extracellular space] => L-alanine [cytosol] + H+ [cytosol]
   Genes: U5Q_RS10980

18. Alanine-Sodium Symporter (ALAt4)
   L-alanine [extracellular space] + Sodium [extracellular space] => L-alanine [cytosol] + Sodium [cytosol]
   Genes: U5Q_RS08970

19. arbutin transport via PEP:Pyr PTS (ARBTpts)
   Arbutin [extracellular space] + Phosphoenolpyruvate [cytosol] => Arbutin 6-phosphate [cytosol] + Pyruvate [cytosol]
   Genes: unknown gene and U5Q_RS09315 and unknown genes

20. L-arabinose transport via ABC system (ARBabc), EC 3.6.3.17
   L-arabinose [extracellular space] + ATP [cytosol] + H2O [cytosol] => ADP [cytosol] + L-arabinose [cytosol] + H+ [cytosol] + phosphate [cytosol]
   Genes: U5Q_RS04940

21. L-arginine transport via ABC system (ARGabc), EC 3.6.3.21
   L-arginine [extracellular space] + ATP [cytosol] + H2O [cytosol] => ADP [cytosol] + L-arginine [cytosol] + H+ [cytosol] + phosphate [cytosol]
   Genes: 1158468.3.1845_30.peg

22. Y+Lat2 Utilized Transport (r1667)
   L-arginine [extracellular space] + Ornithine [cytosol] <=> L-arginine [cytosol] + Ornithine [extracellular space]
   Genes: 1158468.3.1090.peg or 1158468.3.2596.peg or 1158468.3.2740.peg

23. arsenobetaine transport in via ABC system (ARSENBabc)
   Arsenobetaine [extracellular space] + ATP [cytosol] + H2O [cytosol] => ADP [cytosol] + Arsenobetaine [cytosol] + H+ [cytosol] + phosphate [cytosol]
   Genes: unknown gene and U5Q_RS07655 and unknown gene

24. arsenobetaine transport in via proton symport (ARSENBt2)
   Arsenobetaine [extracellular space] + H+ [extracellular space] <=> Arsenobetaine [cytosol] + H+ [cytosol]
   Genes: U5Q_RS10945 or U5Q_RS15485

25. arsenite transport via diffusion (ASO3t)
   arsenite [extracellular space] <=> arsenite [cytosol]
   Genes: U5Q_RS13335

26. Arsenate transport via permease (ASO4t)
   arsenate [extracellular space] <=> arsenate [cytosol]
   Genes: U5Q_RS13335

27. L-aspartate reversible transport via proton symport (ASPt2r)
   L-aspartate [extracellular space] + H+ [extracellular space] <=> L-aspartate [cytosol] + H+ [cytosol]
   Genes: U5Q_RS16435

28. Biotin transport via ABC system (BTNabc)
   ATP [cytosol] + Biotin [extracellular space] + H2O [cytosol] => ADP [cytosol] + Biotin [cytosol] + H+ [cytosol] + phosphate [cytosol]

29. Benzamide transport via proton symport (BZAMt2r)
   Benzamide [extracellular space] + H+ [extracellular space] <=> Benzamide [cytosol] + H+ [cytosol]

30. beta-glucuronidase reaction product export Benzoate (BZte)
   benzoate [cytosol] => benzoate [extracellular space]

31. Calcium transport via proton antiport, irreversible (CAt4i)
   calcium(2+) [extracellular space] + H+ [cytosol] => calcium(2+) [cytosol] + H+ [extracellular space]

32. cadmium transport out via ABC system (CD2abc1), EC 3.6.3.3, 3.6.3.46
   ATP [cytosol] + Cadmium [cytosol] + H2O [cytosol] => ADP [cytosol] + Cadmium [extracellular space] + H+ [cytosol] + phosphate [cytosol]
   Genes: U5Q_RS17295

33. L-cysteinylglycine transport via ABC system (CGLYabc)
   ATP [cytosol] + L-cysteinylglycine [extracellular space] + H2O [cytosol] => ADP [cytosol] + L-cysteinylglycine [cytosol] + H+ [cytosol] + phosphate [cytosol]
   Genes: (U5Q_RS08875 or U5Q_RS08855) or (U5Q_RS08885 or U5Q_RS08845) or (U5Q_RS08850 or U5Q_RS08870) or U5Q_RS16845 or (U5Q_RS08865 or U5Q_RS05055 or U5Q_RS08860)

34. choline transport via ABC system (CHLabc)
   ATP [cytosol] + Choline [extracellular space] + H2O [cytosol] => ADP [cytosol] + Choline [cytosol] + H+ [cytosol] + phosphate [cytosol]
   Genes: (U5Q_RS16755 and U5Q_RS16740 and U5Q_RS16745 and U5Q_RS16750) or U5Q_RS07660

35. choline transport via proton symport, reversible (CHLt2r)
   Choline [extracellular space] + H+ [extracellular space] <=> Choline [cytosol] + H+ [cytosol]
   Genes: U5Q_RS17580

36. Choline ABC transport (CHOLabc)
   ATP [cytosol] + Choline sulfate [extracellular space] + H2O [cytosol] => ADP [cytosol] + Choline sulfate [cytosol] + H+ [cytosol] + phosphate [cytosol]
   Genes: U5Q_RS16740 and U5Q_RS16755 and U5Q_RS16745 and U5Q_RS16750

37. CO2 Transporter via Diffusion (CO2t)
   CO2 [extracellular space] <=> CO2 [cytosol]

38. cobalt transport in/out via permease (no H+) (COBALTt5)
   Co2+ [cytosol] <=> Co2+ [extracellular space]
   Genes: U5Q_RS16255 or U5Q_RS16405

39. L-carnitine transport via ABC system (CRNabc)
   ATP [cytosol] + L-Carnitine [extracellular space] + H2O [cytosol] => ADP [cytosol] + L-Carnitine [cytosol] + H+ [cytosol] + phosphate [cytosol]
   Genes: U5Q_RS16750 and U5Q_RS16745 and U5Q_RS16740 and U5Q_RS16755

40. Crotono-betaine ABC transport (CTBTabc)
   ATP [cytosol] + crotonobetaine [extracellular space] + H2O [cytosol] => ADP [cytosol] + crotonobetaine [cytosol] + H+ [cytosol] + phosphate [cytosol]
   Genes: U5Q_RS07655 and unknown genes

41. L-cysteine transport via ABC system (CYSabc), EC 3.6.3.21
   ATP [cytosol] + L-cysteine [extracellular space] + H2O [cytosol] => ADP [cytosol] + L-cysteine [cytosol] + H+ [cytosol] + phosphate [cytosol]
   Genes: U5Q_RS16585

42. cytidine transport in via proton symport (CYTDt2)
   Cytidine [extracellular space] + H+ [extracellular space] => Cytidine [cytosol] + H+ [cytosol]
   Genes: U5Q_RS06660

43. Cytidine Transport in via Sodium Symport (CYTDt4)
   Cytidine [extracellular space] + Sodium [extracellular space] => Cytidine [cytosol] + Sodium [cytosol]
   Genes: U5Q_RS05420

44. diacetyl transport out via proton antiport (DACTt3)
   Diacetyl [cytosol] + H+ [extracellular space] => Diacetyl [extracellular space] + H+ [cytosol]

45. deoxyadenosine transport in via proton symport reversible (DADNt2r)
   2-deoxyadenosine [extracellular space] + H+ [extracellular space] <=> 2-deoxyadenosine [cytosol] + H+ [cytosol]
   Genes: U5Q_RS06660 and unknown gene

46. D-Alanine Transport via Proton Symport (DALAt2r)
   D-alanine [extracellular space] + H+ [extracellular space] <=> D-alanine [cytosol] + H+ [cytosol]
   Genes: (U5Q_RS12965 or U5Q_RS16705) or U5Q_RS10980 or ((U5Q_RS16705 or U5Q_RS12965) and unknown gene)

47. deoxycytidine transport in via proton symport reversible (DCYTt2r)
   Deoxycytidine [extracellular space] + H+ [extracellular space] <=> Deoxycytidine [cytosol] + H+ [cytosol]
   Genes: U5Q_RS06660

48. Gemcitabine (2,2-difluorodeoxycytidine) Purine nucleoside ABC transporter (DFDCYTDabc)
   ATP [cytosol] + Gemcitabine [extracellular space] + H2O [cytosol] => ADP [cytosol] + Gemcitabine [cytosol] + H+ [cytosol] + phosphate [cytosol]

49. 2,2-Difluorodeoxyuridine export (DFDURIte)
   2,2-Difluorodeoxyuridine [cytosol] => 2,2-Difluorodeoxyuridine [extracellular space]

50. deoxyguanosine transport in via proton symport (DGSNt2)
   Deoxyguanosine [extracellular space] + H+ [extracellular space] => Deoxyguanosine [cytosol] + H+ [cytosol]
   Genes: U5Q_RS06660

51. deoxyinosine transport in via proton symport (DINSt2)
   Deoxyinosine [extracellular space] + H+ [extracellular space] => Deoxyinosine [cytosol] + H+ [cytosol]
   Genes: U5Q_RS06660

52. Deoxyribose transport via ABC system (DRIBabc)
   ATP [cytosol] + 2-deoxy-D-ribose [extracellular space] + H2O [cytosol] => ADP [cytosol] + 2-deoxy-D-ribose [cytosol] + H+ [cytosol] + phosphate [cytosol]
   Genes: U5Q_RS05215 and unknown genes

53. d_Serine transport via proton symport (DSERt2r)
   H+ [extracellular space] + D-serine [extracellular space] <=> H+ [cytosol] + D-serine [cytosol]
   Genes: U5Q_RS12965 or U5Q_RS16705

54. deoxyuridine transport in via proton symport (DURIt2)
   Deoxyuridine [extracellular space] + H+ [extracellular space] => Deoxyuridine [cytosol] + H+ [cytosol]
   Genes: U5Q_RS06660

55. D-Lactate Transport via Proton Symport (D_LACt2)
   H+ [extracellular space] + D-lactate [extracellular space] <=> H+ [cytosol] + D-lactate [cytosol]

56. ethanol reversible transport via proton symport (ETOHt2r)
   Ethanol [extracellular space] + H+ [extracellular space] <=> Ethanol [cytosol] + H+ [cytosol]

57. Fucose 1-phosphate transport via phosphate antiport (F1PPt)
   L-Fucose 1-phosphate [extracellular space] + 2 phosphate [cytosol] <=> L-Fucose 1-phosphate [cytosol] + 2 phosphate [extracellular space]
   Genes: U5Q_RS04980

58. iron (II) transport via ABC system (FE2abc)
   ATP [cytosol] + Fe2+ [extracellular space] + H2O [cytosol] => ADP [cytosol] + Fe2+ [cytosol] + H+ [cytosol] + phosphate [cytosol]
   Genes: U5Q_RS17425 or U5Q_RS17260

59. iron (III) transport via ABC system (FE3abc), EC 3.6.3.30
   ATP [cytosol] + Fe3+ [extracellular space] + H2O [cytosol] => ADP [cytosol] + Fe3+ [cytosol] + H+ [cytosol] + phosphate [cytosol]

60. iron III transport (FE3t4)
   Fe3+ [extracellular space] => Fe3+ [cytosol]
   Genes: U5Q_RS05570 and U5Q_RS05565

61. Ferrichrome transport via ABC module (FECRMabc)
   ATP [cytosol] + Ferrichrome [extracellular space] + H2O [cytosol] => ADP [cytosol] + Ferrichrome [cytosol] + H+ [cytosol] + phosphate [cytosol]
   Genes: (U5Q_RS07725 and (U5Q_RS07715 or U5Q_RS07710) and U5Q_RS07720) or unknown genes and U5Q_RS07290) or (U5Q_RS15440 and U5Q_RS15435) or (U5Q_RS09090 or U5Q_RS15445 or U5Q_RS04455)

62. iron (III) dicitrate transport via ABC system (FEDCabc)
   ATP [cytosol] + 2 Citrate [extracellular space] + Fe3+ [extracellular space] + H2O [cytosol] => ADP [cytosol] + 2 Citrate [cytosol] + Fe3+ [cytosol] + H+ [cytosol] + phosphate [cytosol]
   Genes: U5Q_RS07105

63. Folate Transport by ABCa11 (FOLABCCte)
   ATP [cytosol] + Folate [cytosol] + H2O [cytosol] => ADP [cytosol] + Folate [extracellular space] + H+ [cytosol] + phosphate [cytosol]
   Genes: 1158468.3.2190_27.peg

64. formate transport in via proton symport (FORt2r)
   Formate [extracellular space] + H+ [extracellular space] <=> Formate [cytosol] + H+ [cytosol]
   Genes: U5Q_RS16530 or U5Q_RS05380

65. D-fructose transport via PEP:Pyr PTS (FRUpts)
   D-Fructose [extracellular space] + Phosphoenolpyruvate [cytosol] => D-Fructose 1-phosphate [cytosol] + Pyruvate [cytosol]
   Genes: unknown gene and U5Q_RS07550 and U5Q_RS09315 and U5Q_RS07550 and U5Q_RS07550

66. Glucose-6-phosphate transport via phosphate antiport (G6Pt6_2)
   D-Glucose 6-phosphate [extracellular space] + 2 phosphate [cytosol] => D-Glucose 6-phosphate [cytosol] + 2 phosphate [extracellular space]
   Genes: U5Q_RS04980

67. Galactitol transport via PEP:Pyr PTS (GALTpts)
   galactitol [extracellular space] + Phosphoenolpyruvate [cytosol] => Galactitol 1-phosphate [cytosol] + Pyruvate [cytosol]
   Genes: U5Q_RS05095 and unknown gene and U5Q_RS05100 and U5Q_RS09315 and U5Q_RS05105

68. D-galactose transport via ABC system (GALabc), EC 3.6.3.17
   ATP [cytosol] + D-Galactose [extracellular space] + H2O [cytosol] => ADP [cytosol] + D-Galactose [cytosol] + H+ [cytosol] + phosphate [cytosol]

69. D-glucosamine transport via PEP:Pyr PTS (GAMpts)
   D-Glucosamine [extracellular space] + Phosphoenolpyruvate [cytosol] => D-Glucosamine 6-phosphate [cytosol] + Pyruvate [cytosol]
   Genes: unknown gene and U5Q_RS09315

70. gbbtn[c] ABC transport (GBBTNabc)
   ATP [cytosol] + gamma-butyrobetaine [extracellular space] + H2O [cytosol] => ADP [cytosol] + gamma-butyrobetaine [cytosol] + H+ [cytosol] + phosphate [cytosol]
   Genes: U5Q_RS07655 and unknown genes

71. D-gluconate transport via proton symport, reversible (GLCNt2r)
   D-gluconate [extracellular space] + H+ [extracellular space] <=> D-gluconate [cytosol] + H+ [cytosol]
   Genes: U5Q_RS17030

72. D-glucose transport via ABC system (GLCabc), EC 3.6.3.17
   ATP [cytosol] + D-glucose [extracellular space] + H2O [cytosol] => ADP [cytosol] + D-glucose [cytosol] + H+ [cytosol] + phosphate [cytosol]
   Genes: U5Q_RS04940

73. D-glucose transport via PEP:Pyr PTS (GLCpts)
   D-glucose [extracellular space] + Phosphoenolpyruvate [cytosol] => D-Glucose 6-phosphate [cytosol] + Pyruvate [cytosol]
   Genes: ((U5Q_RS17200 or U5Q_RS04820 or U5Q_RS11300) and (U5Q_RS17200 or U5Q_RS04820) and (U5Q_RS17200 or U5Q_RS04820)) or ((U5Q_RS04820 or U5Q_RS17200) and unknown gene and U5Q_RS09315 and (U5Q_RS17200 or U5Q_RS04820 or U5Q_RS11300) and (U5Q_RS17200 or U5Q_RS04820)) or (U5Q_RS05080 and U5Q_RS05080)

74. L-glutamine transport via ABC system (GLNabc), EC 3.6.3.21
   ATP [cytosol] + L-glutamine [extracellular space] + H2O [cytosol] => ADP [cytosol] + L-glutamine [cytosol] + H+ [cytosol] + phosphate [cytosol]
   Genes: 1158468.3.1844_24.peg

75. L-glutamate transport via ABC system (GLUabc), EC 3.6.3.21
   ATP [cytosol] + L-glutamate [extracellular space] + H2O [cytosol] => ADP [cytosol] + L-glutamate [cytosol] + H+ [cytosol] + phosphate [cytosol]
   Genes: U5Q_RS13795

76. L-glutamate transport via proton symport, reversible (GLUt2r)
   L-glutamate [extracellular space] + H+ [extracellular space] <=> L-glutamate [cytosol] + H+ [cytosol]
   Genes: U5Q_RS16435

77. Glycyl-L-asparagine transport via ABC system (GLYASNabc)
   ATP [cytosol] + Glycyl-L-asparagine [extracellular space] + H2O [cytosol] => ADP [cytosol] + Glycyl-L-asparagine [cytosol] + H+ [cytosol] + phosphate [cytosol]
   Genes: (U5Q_RS08875 or U5Q_RS08855) or (U5Q_RS08885 or U5Q_RS08845) or (U5Q_RS08870 or U5Q_RS08850) or U5Q_RS16845 or (U5Q_RS05055 or U5Q_RS08860 or U5Q_RS08865)

78. Glycyl-L-aspartate transport via ABC system (GLYASPabc)
   ATP [cytosol] + Glycyl-L-aspartate [extracellular space] + H2O [cytosol] => ADP [cytosol] + Glycyl-L-aspartate [cytosol] + H+ [cytosol] + phosphate [cytosol]
   Genes: (U5Q_RS08855 or U5Q_RS08875) or (U5Q_RS08885 or U5Q_RS08845) or (U5Q_RS08850 or U5Q_RS08870) or U5Q_RS16845 or (U5Q_RS08865 or U5Q_RS08860 or U5Q_RS05055)

79. Glycine betaine transport via ABC system (GLYBabc)
   ATP [cytosol] + glycine betaine [extracellular space] + H2O [cytosol] => ADP [cytosol] + glycine betaine [cytosol] + H+ [cytosol] + phosphate [cytosol]
   Genes: (unknown gene and U5Q_RS07655 and unknown gene) or U5Q_RS07655

80. Glycine betaine transport via proton symport, reversible (GLYBt2r)
   glycine betaine [extracellular space] + H+ [extracellular space] <=> glycine betaine [cytosol] + H+ [cytosol]
   Genes: U5Q_RS10945 or U5Q_RS15485

81. glycerol-3-phosphate transport in via proton symport irreversible (GLYC3Pti)
   Glycerol 3-phosphate [extracellular space] + H+ [extracellular space] => Glycerol 3-phosphate [cytosol] + H+ [cytosol]
   Genes: U5Q_RS05535

82. Gly-Cys ABC transporter (GLYCYSabc)
   ATP [cytosol] + Gly-Cys [extracellular space] + H2O [cytosol] => ADP [cytosol] + Gly-Cys [cytosol] + H+ [cytosol] + phosphate [cytosol]
   Genes: (U5Q_RS08875 or U5Q_RS08855) or (U5Q_RS08845 or U5Q_RS08885) or (U5Q_RS08870 or U5Q_RS08850) or U5Q_RS16845 or (U5Q_RS05055 or U5Q_RS08860 or U5Q_RS08865)

83. Glycerol Transport via Channel (GLYCt)
   Glycerol [cytosol] <=> Glycerol [extracellular space]
   Genes: U5Q_RS10690

84. Glycyl-L-glutamine transport via ABC system (GLYGLNabc)
   ATP [cytosol] + Glycyl-L-glutamine [extracellular space] + H2O [cytosol] => ADP [cytosol] + Glycyl-L-glutamine [cytosol] + H+ [cytosol] + phosphate [cytosol]
   Genes: (U5Q_RS08855 or U5Q_RS08875) or (U5Q_RS08885 or U5Q_RS08845) or (U5Q_RS08870 or U5Q_RS08850) or U5Q_RS16845 or (U5Q_RS08860 or U5Q_RS05055 or U5Q_RS08865)

85. Glycyl-L-glutamate transport via ABC system (GLYGLUabc)
   ATP [cytosol] + Glycyl-L-glutamate [extracellular space] + H2O [cytosol] => ADP [cytosol] + Glycyl-L-glutamate [cytosol] + H+ [cytosol] + phosphate [cytosol]
   Genes: (U5Q_RS08875 or U5Q_RS08855) or (U5Q_RS08885 or U5Q_RS08845) or (U5Q_RS08850 or U5Q_RS08870) or U5Q_RS16845 or (U5Q_RS08865 or U5Q_RS08860 or U5Q_RS05055)

86. Transport of Glycylleucine by the Apical Pept1 Amino Acid Transporters (GLYLEUPEPT1tc)
   Glycylleucine [extracellular space] + H+ [extracellular space] => Glycylleucine [cytosol] + H+ [cytosol]
   Genes: (U5Q_RS08855 or U5Q_RS08875) or (U5Q_RS08845 or U5Q_RS08885) or (U5Q_RS08850 or U5Q_RS08870) or U5Q_RS16845 or (U5Q_RS08865 or U5Q_RS05055 or U5Q_RS08860)

87. Glycyl-L-methionine transport via ABC system (GLYMETabc)
   ATP [cytosol] + Glycyl-L-methionine [extracellular space] + H2O [cytosol] => ADP [cytosol] + Glycyl-L-methionine [cytosol] + H+ [cytosol] + phosphate [cytosol]
   Genes: (U5Q_RS08855 or U5Q_RS08875) or (U5Q_RS08845 or U5Q_RS08885) or (U5Q_RS08850 or U5Q_RS08870) or U5Q_RS16845 or (U5Q_RS08865 or U5Q_RS08860 or U5Q_RS05055)

88. Glycyl-L-phenylalanine transport via ABC system (GLYPHEabc)
   ATP [cytosol] + Glycylphenylalanine [extracellular space] + H2O [cytosol] => ADP [cytosol] + Glycylphenylalanine [cytosol] + H+ [cytosol] + phosphate [cytosol]
   Genes: (U5Q_RS08855 or U5Q_RS08875) or (U5Q_RS08845 or U5Q_RS08885) or (U5Q_RS08870 or U5Q_RS08850) or U5Q_RS16845 or (U5Q_RS08865 or U5Q_RS08860 or U5Q_RS05055)